Metabolic pathways - Mycobacterium tuberculosis variant bovis AF2122/97 (part 8 of 8)
KEGG pathway mbo01100
Organism: Mycobacterium tuberculosis variant bovis AF2122/97 (Prokaryotes > Bacteria > Actinomycetota > Mycobacterium)
The steps and any description are KEGG's general ones. This genome's genes are matched to them by orthology.

## Further reactions
  sn-Glycerol 3-phosphate <=> Glycerol. ATP + Glycerol <=> ADP + sn-Glycerol 3-phosphate (R00847, EC 2.7.1.30). Catalysed by glycerol kinase: glpKb (BQ2027_MB3721C), glpKa (BQ2027_MB3722C).
  sn-Glycerol 3-phosphate <=> Glycerone phosphate. sn-Glycerol 3-phosphate + FAD <=> Glycerone phosphate + FADH2 (R00848, EC 1.1.5.3). Catalysed by glycerol-3-phosphate dehydrogenase: glpD1 (BQ2027_MB2273C), glpD2 (BQ2027_MB3330C).
  Acylglycerone phosphate <=> O-Alkylglycerone phosphate. Acylglycerone phosphate + Long-chain alcohol <=> O-Alkylglycerone phosphate + Long-chain acid anion (R04311, EC 2.5.1.26). Catalysed by alkyldihydroxyacetonephosphate synthase: BQ2027_MB2275, agpS (BQ2027_MB3134C).
  1,2-Diacyl-sn-glycerol <=> Phosphatidate. ATP + 1,2-Diacyl-sn-glycerol <=> ADP + Phosphatidate (R02240, EC 2.7.1.107). Catalysed by diacylglycerol kinase (ATP): BQ2027_MB2276.
  N-Acetyl-D-glucosamine 6-phosphate <=> D-Glucosamine 6-phosphate. N-Acetyl-D-glucosamine 6-phosphate + H2O <=> D-Glucosamine 6-phosphate + Acetate (R02059, EC 3.5.1.25). Catalysed by N-acetylglucosamine-6-phosphate deacetylase: nagA (BQ2027_MB3365).
  cis-4-Hydroxy-D-proline <=> 1-Pyrroline-4-hydroxy-2-carboxylate. cis-4-Hydroxy-D-proline + Oxygen <=> 1-Pyrroline-4-hydroxy-2-carboxylate + Hydrogen peroxide (R04221, EC 1.4.3.3). Catalysed by D-amino-acid oxidase: aao.
  CDP-diacylglycerol <=> Phosphatidylglycerophosphate. CDP-diacylglycerol + sn-Glycerol 3-phosphate <=> CMP + Phosphatidylglycerophosphate (R01801, EC 2.7.8.5). Catalysed by CDP-diacylglycerol---glycerol-3-phosphate 3-phosphatidyltransferase: pgsA1 (BQ2027_MB2644C), pgsA3 (BQ2027_MB2767C).
  CDP-diacylglycerol + Phosphatidylglycerol <=> Cardiolipin. Phosphatidylglycerol + CDP-diacylglycerol <=> Cardiolipin + CMP (R02030, EC 2.7.8.41). Catalysed by cardiolipin synthase (CMP-forming): pgsA2 (BQ2027_MB1853).
  D-Glucose 6-phosphate <=> D-Glucose. ATP + D-Glucose <=> ADP + D-Glucose 6-phosphate (R00299, EC 2.7.1.2). Catalysed by glucokinase: BQ2027_MB0669.
  D-Glucose 6-phosphate <=> D-Fructose 6-phosphate (R00771, EC 5.3.1.9). Catalysed by glucose-6-phosphate isomerase: pgi.
  D-Glucose 6-phosphate <=> 1D-myo-Inositol 3-phosphate (R07324, EC 5.5.1.4). Catalysed by myo-inositol-1-phosphate synthase: ino1 (BQ2027_MB0047C).
  D-Ornithine <=> 5-Amino-2-oxopentanoic acid. D-Ornithine + H2O + Oxygen <=> 5-Amino-2-oxopentanoic acid + Ammonia + Hydrogen peroxide (R02457, EC 1.4.3.3). Catalysed by D-amino-acid oxidase: aao.
  Glutathione <=> Cys-Gly. Glutathione + H2O <=> Cys-Gly + L-Glutamate (R00494, EC 3.4.19.13). Catalysed by gamma-glutamyltranspeptidase / glutathione hydrolase: ggtA (BQ2027_MB0796C), ggtB (BQ2027_MB2415).
  Cys-Gly <=> Glycine + L-Cysteine. Cys-Gly + H2O <=> L-Cysteine + Glycine (R00899, EC 3.4.11.1, 3.4.11.2). Catalysed by leucyl aminopeptidase: pepB (BQ2027_MB2236); aminopeptidase N: pepN (BQ2027_MB2494).
  Glutathione <=> (5-L-Glutamyl)-L-amino acid. Glutathione + L-Amino acid <=> Cys-Gly + (5-L-Glutamyl)-L-amino acid (R01262, EC 2.3.2.2). Catalysed by gamma-glutamyltranspeptidase / glutathione hydrolase: ggtA, ggtB.
  R-S-Glutathione <=> R-S-Cysteinylglycine. R-S-Glutathione + H2O <=> R-S-Cysteinylglycine + L-Glutamate (R03916, EC 2.3.2.2). Catalysed by gamma-glutamyltranspeptidase / glutathione hydrolase: ggtA, ggtB.
  R-S-Cysteinylglycine <=> S-Substituted L-cysteine. R-S-Cysteinylglycine + H2O <=> S-Substituted L-cysteine + Glycine (R04951, EC 3.4.11.1, 3.4.11.2). Catalysed by leucyl aminopeptidase: pepB; aminopeptidase N: pepN.
  L-Fuculose 1-phosphate <=> Glycerone phosphate. L-Fuculose 1-phosphate <=> Glycerone phosphate + (S)-Lactaldehyde (R02262, EC 4.1.2.17). Catalysed by L-fuculose-phosphate aldolase: fucA.
  Nitroalkane <=> Nitrite. Ethylnitronate + Oxygen + Reduced FMN <=> Acetaldehyde + Nitrite + FMN + H2O (R00025, EC 1.13.12.16). Catalysed by nitronate monooxygenase: BQ2027_MB0021C, BQ2027_MB2804C.
  Peptide <=> L-Proline. Peptide + H2O <=> L-Proline + Peptide (R00135, EC 3.4.11.5). Catalysed by proline iminopeptidase: pip (BQ2027_MB0863C).
  L-Asparagine <=> L-Aspartate. L-Asparagine + H2O <=> L-Aspartate + Ammonia (R00485, EC 3.5.1.1). Catalysed by L-asparaginase: ansA (BQ2027_MB1565C).
  L-Asparagine <=> L-Aspartate. ATP + L-Aspartate + L-Glutamine + H2O <=> AMP + Diphosphate + L-Asparagine + L-Glutamate (R00578, EC 6.3.5.4). Catalysed by asparagine synthase (glutamine-hydrolysing): asnB (BQ2027_MB2224).
  ITP <=> IMP. ITP + H2O <=> IMP + Diphosphate (R00720, EC 3.6.1.66). Catalysed by XTP/dITP diphosphohydrolase: BQ2027_MB1376; nucleoside triphosphate diphosphatase: mazG.
  ITP <=> IDP. ATP + IDP <=> ADP + ITP (R00722, EC 2.7.4.6). Catalysed by nucleoside-diphosphate kinase: ndkA.
  Ethanol <=> Acetaldehyde. Ethanol + NADP+ <=> Acetaldehyde + NADPH + H+ (R00746, EC 1.1.1.2). Catalysed by alcohol dehydrogenase (NADP+): adhC (BQ2027_MB3071).
  Ethanol <=> Acetaldehyde. Ethanol + NAD+ <=> Acetaldehyde + NADH + H+ (R00754, EC 1.1.1.1). Catalysed by alcohol dehydrogenase: adhE1, adh; S-(hydroxymethyl)glutathione dehydrogenase / alcohol dehydrogenase: adhB; alcohol dehydrogenase, propanol-preferring: adhA.
  D-Ribose <=> D-Ribose 5-phosphate. ATP + D-Ribose <=> ADP + D-Ribose 5-phosphate (R01051, EC 2.7.1.15). Catalysed by ribokinase: rbsK (BQ2027_MB2462).
  Butanal <=> Butanoyl-CoA. Butanal + CoA + NAD+ <=> Butanoyl-CoA + NADH + H+ (R01172, EC 1.2.1.10). Catalysed by acetaldehyde dehydrogenase: hsag.
  O-Acetyl-L-homoserine <=> L-Homocysteine. O-Acetyl-L-homoserine + Hydrogen sulfide <=> L-Homocysteine + Acetate (R01287, EC 2.5.1.49). Catalysed by O-acetylhomoserine (thiol)-lyase: metC.
  Cob(I)alamin <=> Cobamide coenzyme. ATP + Cob(I)alamin <=> Triphosphate + Cobamide coenzyme (R01492, EC 2.5.1.17). Catalysed by cob(I)alamin adenosyltransferase: BQ2027_MB1347C; cob(I)alamin adenosyltransferase: cobO.
  Pyridoxal <=> Pyridoxamine. Pyridoxamine + H2O + Oxygen <=> Pyridoxal + Ammonia + Hydrogen peroxide (R01710, EC 1.4.3.5). Catalysed by pyridoxamine 5'-phosphate oxidase: pdxH.
  Pyridoxal <=> Pyridoxine. Pyridoxine + Oxygen <=> Pyridoxal + Hydrogen peroxide (R01711, EC 1.4.3.5). Catalysed by pyridoxamine 5'-phosphate oxidase: pdxH.
  (R)-S-Lactoylglutathione <=> (R)-Lactate. (R)-S-Lactoylglutathione + H2O <=> Glutathione + (R)-Lactate (R01736, EC 3.1.2.6). Catalysed by hydroxyacylglutathione hydrolase: BQ2027_MB2612C.
  O-Acetyl-L-homoserine <=> L-Homoserine. Acetyl-CoA + L-Homoserine <=> CoA + O-Acetyl-L-homoserine (R01776, EC 2.3.1.31). Catalysed by homoserine O-acetyltransferase/O-succinyltransferase: metA.
  O-Acetyl-L-homoserine <=> L-Homocysteine. O-Acetyl-L-homoserine + Thiosulfate + Thioredoxin + H+ <=> L-Homocysteine + Sulfite + Thioredoxin disulfide + Acetate (R02026). Catalysed by cystathionine gamma-synthase: metB; O-acetylhomoserine (thiol)-lyase: metC.
  Imidazole-4-acetaldehyde <=> Imidazole-4-acetate. Imidazole-4-acetaldehyde + NAD+ + H2O <=> Imidazole-4-acetate + NADH + H+ (R04065, EC 1.2.1.3). Catalysed by aldehyde dehydrogenase (NAD+): BQ2027_MB0152, BQ2027_MB0228C, aldA.
  N-Methylhistamine <=> Methylimidazole acetaldehyde. N-Methylhistamine + H2O + Oxygen <=> Methylimidazole acetaldehyde + Ammonia + Hydrogen peroxide (R04674, EC 1.4.3.4). Catalysed by monoamine oxidase: aofH.
  Nicotinamide-beta-riboside <=> Nicotinamide. Nicotinamide-beta-riboside + Orthophosphate <=> Nicotinamide + alpha-D-Ribose 1-phosphate (R02294, EC 2.4.2.1). Catalysed by purine-nucleoside phosphorylase: deoD.
  Nicotinamide D-ribonucleotide <=> NAD+. NAD+ + H2O <=> AMP + Nicotinamide D-ribonucleotide (R00103, EC 3.6.1.22, 3.6.1.9). Catalysed by NAD+ diphosphatase: nudC; nucleoside triphosphate diphosphatase: mazG.
  Nicotinamide D-ribonucleotide <=> NAD+. ATP + Nicotinamide D-ribonucleotide <=> Diphosphate + NAD+ (R00137, EC 2.7.7.1, 2.7.7.18). Catalysed by nicotinate-nucleotide adenylyltransferase: nadD; HTH-type transcriptional regulator, transcriptional repressor of NAD biosynthesis genes: nadR.
  Nicotinamide-beta-riboside <=> Nicotinamide D-ribonucleotide. ATP + Nicotinamide-beta-riboside <=> ADP + Nicotinamide D-ribonucleotide (R02324, EC 2.7.1.22). Catalysed by HTH-type transcriptional regulator, transcriptional repressor of NAD biosynthesis genes: nadR.
  Deoxycytidine <=> Deoxyuridine. Deoxycytidine + H2O <=> Deoxyuridine + Ammonia (R02485, EC 3.5.4.5). Catalysed by cytidine deaminase: cdd.
  Deoxyuridine <=> Uracil. Deoxyuridine + Orthophosphate <=> Uracil + 2-Deoxy-D-ribose 1-phosphate (R02484, EC 2.4.2.4, 2.4.2.1). Catalysed by thymidine phosphorylase: deoA; purine-nucleoside phosphorylase: deoD.
  beta-D-Fructose 6-phosphate <=> alpha-D-Glucose 6-phosphate. alpha-D-Glucose 6-phosphate <=> beta-D-Fructose 6-phosphate (R02740, EC 5.3.1.9). Catalysed by glucose-6-phosphate isomerase: pgi.
  2-Deoxy-D-ribose 5-phosphate <=> D-Glyceraldehyde 3-phosphate. 2-Deoxy-D-ribose 5-phosphate <=> D-Glyceraldehyde 3-phosphate + Acetaldehyde (R01066, EC 4.1.2.4). Catalysed by deoxyribose-phosphate aldolase: deoC (BQ2027_MB0488).
  2-Deoxy-D-ribose 5-phosphate <=> Deoxyribose. 2-Deoxy-D-ribose 5-phosphate + ADP <=> Deoxyribose + ATP (R02750, EC 2.7.1.15). Catalysed by ribokinase: rbsK.
  3-Oxoacyl-[acyl-carrier protein] <=> (3R)-3-Hydroxyacyl-[acyl-carrier protein]. (3R)-3-Hydroxyacyl-[acyl-carrier protein] + NADP+ <=> 3-Oxoacyl-[acyl-carrier protein] + NADPH + H+ (R02767, EC 1.1.1.100). Catalysed by 3-oxoacyl-[acyl-carrier protein] reductase: fabG4, fabG2, BQ2027_MB3589C.
  UDP-N-acetylmuramoyl-L-alanine <=> UDP-N-acetylmuramoyl-L-alanyl-D-glutamate. ATP + UDP-N-acetylmuramoyl-L-alanine + D-Glutamate <=> ADP + Orthophosphate + UDP-N-acetylmuramoyl-L-alanyl-D-glutamate (R02783, EC 6.3.2.9). Catalysed by UDP-N-acetylmuramoylalanine--D-glutamate ligase: murD (BQ2027_MB2179C).
  UDP-N-acetylmuramoyl-L-alanyl-gamma-D-glutamyl-L-lysine <=> UDPMurNAc(oyl-L-Ala-D-gamma-Glu-L-Lys-D-Ala-D-Ala). ATP + UDP-N-acetylmuramoyl-L-alanyl-gamma-D-glutamyl-L-lysine + D-Alanyl-D-alanine <=> ADP + Orthophosphate + UDPMurNAc(oyl-L-Ala-D-gamma-Glu-L-Lys-D-Ala-D-Ala) (R04573, EC 6.3.2.10). Catalysed by UDP-N-acetylmuramoyl-tripeptide--D-alanyl-D-alanine ligase: murF.
  UDPMurNAc(oyl-L-Ala-D-gamma-Glu-L-Lys-D-Ala-D-Ala) <=> MurAc(oyl-L-Ala-D-gamma-Glu-L-Lys-D-Ala-D-Ala)-diphospho-undecaprenol. UDPMurNAc(oyl-L-Ala-D-gamma-Glu-L-Lys-D-Ala-D-Ala) + di-trans,poly-cis-Undecaprenyl phosphate <=> UMP + MurAc(oyl-L-Ala-D-gamma-Glu-L-Lys-D-Ala-D-Ala)-diphospho-undecaprenol (R05629, EC 2.7.8.13). Catalysed by phospho-N-acetylmuramoyl-pentapeptide-transferase: murX.
  MurAc(oyl-L-Ala-D-gamma-Glu-L-Lys-D-Ala-D-Ala)-diphospho-undecaprenol <=> Undecaprenyl-diphospho-N-acetylmuramoyl-(N-acetylglucosamine)-L-alanyl-gamma-D-glutamyl-L-lysyl-D-alanyl-D-alanine. MurAc(oyl-L-Ala-D-gamma-Glu-L-Lys-D-Ala-D-Ala)-diphospho-undecaprenol + UDP-N-acetyl-alpha-D-glucosamine <=> Undecaprenyl-diphospho-N-acetylmuramoyl-(N-acetylglucosamine)-L-alanyl-gamma-D-glutamyl-L-lysyl-D-alanyl-D-alanine + UDP (R05662, EC 2.4.1.227). Catalysed by UDP-N-acetylglucosamine--N-acetylmuramyl-(pentapeptide) pyrophosphoryl-undecaprenol N-acetylglucosamine transferase: murG.
  Undecaprenyl-diphospho-N-acetylmuramoyl-(N-acetylglucosamine)-L-alanyl-gamma-D-glutamyl-L-lysyl-D-alanyl-D-alanine <=> Undecaprenyl-diphospho-N-acetylmuramoyl-(N-acetylglucosamine)-L-alanyl-D-isoglutaminyl-L-lysyl-D-alanyl-D-alanine. ATP + Undecaprenyl-diphospho-N-acetylmuramoyl-(N-acetylglucosamine)-L-alanyl-gamma-D-glutamyl-L-lysyl-D-alanyl-D-alanine + Ammonia <=> ADP + Orthophosphate + Undecaprenyl-diphospho-N-acetylmuramoyl-(N-acetylglucosamine)-L-alanyl-D-isoglutaminyl-L-lysyl-D-alanyl-D-alanine (R05030, EC 6.3.5.13). Catalysed by lipid II isoglutaminyl synthase (glutamine-hydrolysing): cobQ2 (BQ2027_MB3740); lipid II isoglutaminyl synthase (glutamine-hydrolysing): BQ2027_MB3739.
  XTP <=> Xanthosine 5'-phosphate. XTP + H2O <=> Xanthosine 5'-phosphate + Diphosphate (R02720, EC 3.6.1.66). Catalysed by XTP/dITP diphosphohydrolase: BQ2027_MB1376.
  5-Hydroxyindoleacetaldehyde <=> Serotonin. Serotonin + H2O + Oxygen <=> 5-Hydroxyindoleacetaldehyde + Ammonia + Hydrogen peroxide (R02908, EC 1.4.3.4). Catalysed by monoamine oxidase: aofH.
  Pantetheine <=> Pantetheine 4'-phosphate. ATP + Pantetheine <=> ADP + Pantetheine 4'-phosphate (R02971, EC 2.7.1.33). Catalysed by type I pantothenate kinase: coaA; type III pantothenate kinase: coaX.
  UDP-N-acetylmuramoyl-L-alanine <=> UDP-N-acetylmuramate. ATP + UDP-N-acetylmuramate + L-Alanine <=> ADP + Orthophosphate + UDP-N-acetylmuramoyl-L-alanine (R03193, EC 6.3.2.8). Catalysed by UDP-N-acetylmuramate--alanine ligase: murC (BQ2027_MB2176C).
  O-Acetyl-L-homoserine <=> L-Cystathionine. O-Acetyl-L-homoserine + L-Cysteine <=> L-Cystathionine + Acetate (R03217, EC 2.5.1.48). Catalysed by cystathionine gamma-synthase: metB.
  4-Trimethylammoniobutanal <=> 4-Trimethylammoniobutanoate. 4-Trimethylammoniobutanal + NAD+ + H2O <=> 4-Trimethylammoniobutanoate + NADH + H+ (R03283, EC 1.2.1.3). Catalysed by aldehyde dehydrogenase (NAD+): BQ2027_MB0152, BQ2027_MB0228C, aldA.
  2-Carboxy-2,5-dihydro-5-oxofuran-2-acetate <=> 2-Oxo-2,3-dihydrofuran-5-acetate. 2-Carboxy-2,5-dihydro-5-oxofuran-2-acetate <=> 2-Oxo-2,3-dihydrofuran-5-acetate + CO2 (R03470, EC 4.1.1.44). Catalysed by 4-carboxymuconolactone decarboxylase: BQ2027_MB0794, 4-carboxymuconolactone decarboxylase (Mb0794).
  Carbamate <=> Carbamoyl phosphate. ATP + Carbamate <=> ADP + Carbamoyl phosphate (R01395, EC 6.3.5.5). Catalysed by carbamoyl-phosphate synthase large subunit: carB; carbamoyl-phosphate synthase small subunit: carA.
  D-Allose 6-phosphate <=> D-Allulose 6-phosphate (R09030, EC 5.3.1.6). Catalysed by ribose 5-phosphate isomerase B: rpib.
  L-Selenocysteine <=> L-Alanine + Hydrogen selenide. L-Selenocysteine + Reduced acceptor <=> Hydrogen selenide + L-Alanine + Acceptor (R03599, EC 4.4.1.16). Catalysed by cysteine desulfurase / selenocysteine lyase: csd (BQ2027_MB1499).
  Aminoacetone <=> Methylglyoxal. Aminoacetone + H2O + Oxygen <=> Methylglyoxal + Ammonia + Hydrogen peroxide (R02529, EC 1.4.3.4). Catalysed by monoamine oxidase: aofH.
  Glutaminyl-tRNA <=> L-Glutamyl-tRNA(Gln). Glutaminyl-tRNA + L-Glutamate + Orthophosphate + ADP <=> L-Glutamyl-tRNA(Gln) + L-Glutamine + ATP + H2O (R03905, EC 6.3.5.7). Catalysed by aspartyl-tRNA(Asn)/glutamyl-tRNA(Gln) amidotransferase subunit A: gatA (BQ2027_MB3036C); aspartyl-tRNA(Asn)/glutamyl-tRNA(Gln) amidotransferase subunit B: gatB (BQ2027_MB3034C); aspartyl-tRNA(Asn)/glutamyl-tRNA(Gln) amidotransferase subunit C: gatC (BQ2027_MB3037C).
  3-Hydroxyisovaleryl-CoA <=> 3-Methylcrotonyl-CoA. 3-Hydroxyisovaleryl-CoA <=> 3-Methylcrotonyl-CoA + H2O (R04137, EC 4.2.1.17). Catalysed by enoyl-CoA hydratase: echA8, echA12, echA13, echA14, echA17, echA4, echA5, echA6, echA15, echA16, echA18, echA19, echA20, echA21; 3-hydroxyacyl-CoA dehydrogenase / enoyl-CoA hydratase / 3-hydroxybutyryl-CoA epimerase: fadB.
  (2S,3S)-3-Hydroxy-2-methylbutanoyl-CoA <=> 2-Methylacetoacetyl-CoA. (2S,3S)-3-Hydroxy-2-methylbutanoyl-CoA + NAD+ <=> 2-Methylacetoacetyl-CoA + NADH + H+ (R04203, EC 1.1.1.35). Catalysed by 3-hydroxyacyl-CoA dehydrogenase / enoyl-CoA hydratase / 3-hydroxybutyryl-CoA epimerase: fadB.
  (2S,3S)-3-Hydroxy-2-methylbutanoyl-CoA <=> 2-Methylbut-2-enoyl-CoA. (2S,3S)-3-Hydroxy-2-methylbutanoyl-CoA <=> 2-Methylbut-2-enoyl-CoA + H2O (R04204, EC 4.2.1.17). Catalysed by enoyl-CoA hydratase: echA8, echA12, echA13, echA14, echA17, echA4, echA5, echA6, echA15, echA16, echA18, echA19, echA20, echA21; 3-hydroxyacyl-CoA dehydrogenase / enoyl-CoA hydratase / 3-hydroxybutyryl-CoA epimerase: fadB.
  2-Methylbut-2-enoyl-CoA <=> (S)-2-Methylbutanoyl-CoA. (S)-2-Methylbutanoyl-CoA + Acceptor <=> 2-Methylbut-2-enoyl-CoA + Reduced acceptor (R03172, EC 1.3.8.5, 1.3.8.7). Catalysed by acyl-CoA dehydrogenase: fadE1, fadE2, fadE4, fadE13, fadE23; short-chain 2-methylacyl-CoA dehydrogenase: fadE19.
  O-1-Alk-1-enyl-2-acyl-sn-glycero-3-phosphoethanolamine <=> 1-Alkenyl-2-acylglycerol. O-1-Alk-1-enyl-2-acyl-sn-glycero-3-phosphoethanolamine + H2O <=> 1-Alkenyl-2-acylglycerol + Ethanolamine phosphate (R07381, EC 3.1.4.3). Catalysed by phospholipase C: plcD.
  Cortolone <=> Tetrahydrocortisone. Cortolone + NAD+ <=> Tetrahydrocortisone + NADH + H+ (R04831, EC 1.1.1.53). Catalysed by 3alpha(or 20beta)-hydroxysteroid dehydrogenase: fabG3 (BQ2027_MB2025).
  Cortol <=> Urocortisol. Cortol + NAD+ <=> Urocortisol + NADH + H+ (R04834, EC 1.1.1.53). Catalysed by 3alpha(or 20beta)-hydroxysteroid dehydrogenase: fabG3.
  Pregnanediol <=> Pregnanolone. Pregnanediol + NAD+ <=> Pregnanolone + NADH + H+ (R04847, EC 1.1.1.53). Catalysed by 3alpha(or 20beta)-hydroxysteroid dehydrogenase: fabG3.
  Phenylpropanoate <=> cis-3-(Carboxy-ethyl)-3,5-cyclo-hexadiene-1,2-diol. Phenylpropanoate + Oxygen + NADH + H+ <=> cis-3-(Carboxy-ethyl)-3,5-cyclo-hexadiene-1,2-diol + NAD+ (R06782, EC 1.14.12.19). Catalysed by 3-phenylpropionate/trans-cinnamate dioxygenase ferredoxin reductase component: BQ2027_MB1900C.
  5-Hydroxyindoleacetaldehyde <=> 5-Hydroxyindoleacetate. 5-Hydroxyindoleacetaldehyde + NAD+ + H2O <=> 5-Hydroxyindoleacetate + H+ + NADH (R04903, EC 1.2.1.3). Catalysed by aldehyde dehydrogenase (NAD+): BQ2027_MB0152, BQ2027_MB0228C, aldA.
  5-Hydroxykynurenamine <=> 4,6-Dihydroxyquinoline. 5-Hydroxykynurenamine + H2O + Oxygen <=> 4,6-Dihydroxyquinoline + Ammonia + Hydrogen peroxide + H2O (R04908, EC 1.4.3.4). Catalysed by monoamine oxidase: aofH.
  L-Selenocysteine <=> L-Selenocystathionine. O-Phosphorylhomoserine + L-Selenocysteine <=> L-Selenocystathionine + Orthophosphate (R04944, EC 2.5.1.48). Catalysed by cystathionine gamma-synthase: metB.
  L-Selenocystathionine <=> Selenohomocysteine. L-Selenocystathionine + H2O <=> Selenohomocysteine + Ammonia + Pyruvate (R04941, EC 4.4.1.13). Catalysed by cysteine-S-conjugate beta-lyase: BQ2027_MB0077, BQ2027_MB2316.
  Selenohomocysteine <=> L-Selenomethionine. Selenohomocysteine + 5-Methyltetrahydropteroyltri-L-glutamate <=> L-Selenomethionine + Tetrahydropteroyltri-L-glutamate (R09365, EC 2.1.1.13, 2.1.1.14). Catalysed by 5-methyltetrahydrofolate--homocysteine methyltransferase: metH; 5-methyltetrahydropteroyltriglutamate--homocysteine methyltransferase: metE.
  L-Selenomethionine <=> Selenomethionyl-tRNA(Met). ATP + L-Selenomethionine + tRNA(Met) <=> AMP + Diphosphate + Selenomethionyl-tRNA(Met) (R04773, EC 6.1.1.10). Catalysed by methionyl-tRNA synthetase: metS (BQ2027_MB1034C).
  L-Selenocysteine <=> L-Selenocystathionine. O-Succinyl-L-homoserine + L-Selenocysteine <=> L-Selenocystathionine + Succinate (R04946, EC 2.5.1.48). Catalysed by cystathionine gamma-synthase: metB.
  trans-3-Chloroacrylic acid <=> trans-3-Chloroallyl aldehyde. trans-3-Chloroallyl aldehyde + H2O <=> trans-3-Chloroacrylic acid + 2 H+ (R05237, EC 1.2.1.3). Catalysed by aldehyde dehydrogenase (NAD+): BQ2027_MB0152, BQ2027_MB0228C, aldA.
  trans-3-Chloroallyl aldehyde <=> trans-3-Chloro-2-propene-1-ol. trans-3-Chloro-2-propene-1-ol + NAD+ <=> trans-3-Chloroallyl aldehyde + NADH + H+ (R05233, EC 1.1.1.1). Catalysed by alcohol dehydrogenase: adhE1, adh; S-(hydroxymethyl)glutathione dehydrogenase / alcohol dehydrogenase: adhB; alcohol dehydrogenase, propanol-preferring: adhA.
  trans-3-Chloro-2-propene-1-ol <=> trans-1,3-Dichloropropene. trans-1,3-Dichloropropene + H2O <=> trans-3-Chloro-2-propene-1-ol + Hydrochloric acid (R05367, EC 3.8.1.5). Catalysed by haloalkane dehalogenase: BQ2027_MB1864C, BQ2027_MB2318, dhaA (BQ2027_MB2610).
  cis-3-Chloroacrylic acid <=> cis-3-Chloroallyl aldehyde. cis-3-Chloroallyl aldehyde + H2O <=> cis-3-Chloroacrylic acid + 2 H+ (R05238, EC 1.2.1.3). Catalysed by aldehyde dehydrogenase (NAD+): BQ2027_MB0152, BQ2027_MB0228C, aldA.
  cis-3-Chloroallyl aldehyde <=> cis-3-Chloro-2-propene-1-ol. cis-3-Chloro-2-propene-1-ol + NAD+ <=> cis-3-Chloroallyl aldehyde + NADH + H+ (R05234, EC 1.1.1.1). Catalysed by alcohol dehydrogenase: adhE1, adh; S-(hydroxymethyl)glutathione dehydrogenase / alcohol dehydrogenase: adhB; alcohol dehydrogenase, propanol-preferring: adhA.
  cis-3-Chloro-2-propene-1-ol <=> cis-1,3-Dichloropropene. cis-1,3-Dichloropropene + H2O <=> cis-3-Chloro-2-propene-1-ol + Hydrochloric acid (R05368, EC 3.8.1.5). Catalysed by haloalkane dehalogenase: BQ2027_MB1864C, BQ2027_MB2318, dhaA.
  Chloroacetic acid <=> Chloroacetaldehyde. Chloroacetaldehyde + NAD+ + H2O <=> Chloroacetic acid + NADH + H+ (R05286, EC 1.2.1.3). Catalysed by aldehyde dehydrogenase (NAD+): BQ2027_MB0152, BQ2027_MB0228C, aldA.
  2-Chloroethanol <=> 1,2-Dichloroethane. 1,2-Dichloroethane + H2O <=> 2-Chloroethanol + Hydrochloric acid (R05284, EC 3.8.1.5). Catalysed by haloalkane dehalogenase: BQ2027_MB1864C, BQ2027_MB2318, dhaA.
  cis-2-Chloro-4-carboxymethylenebut-2-en-1,4-olide <=> 2-Chloromaleylacetate. cis-2-Chloro-4-carboxymethylenebut-2-en-1,4-olide + H2O <=> 2-Chloromaleylacetate (R05511, EC 3.1.1.45). Catalysed by carboxymethylenebutenolidase: BQ2027_MB2080, BQ2027_MB2787.
  Cobalt-precorrin 3 <=> Cobalt-precorrin 4. Cobalt-precorrin 3 + S-Adenosyl-L-methionine <=> Cobalt-precorrin 4 + S-Adenosyl-L-homocysteine (R05809, EC 2.1.1.131). Catalysed by precorrin-2 C20-methyltransferase / precorrin-3B C17-methyltransferase: cobI.
  4-Fluoromuconolactone <=> 2-Maleylacetate. 4-Fluoromuconolactone + H2O <=> 2-Maleylacetate + Hydrofluoric acid (R08121, EC 3.1.1.45). Catalysed by carboxymethylenebutenolidase: BQ2027_MB2080, BQ2027_MB2787.
  Linamarin <=> Acetone cyanohydrin. Linamarin + H2O <=> Acetone cyanohydrin + beta-D-Glucose (R10040, EC 3.2.1.21). Catalysed by beta-glucosidase: bglS.
  Biotin sulfoxide <=> Biotin. Biotin sulfoxide + NADPH + H+ <=> Biotin + NADP+ + H2O (R10127, EC 1.-.-.-). Catalysed by biotin/methionine sulfoxide reductase: bisC (BQ2027_MB1477).
  (S)-2-Aminobutanoate <=> 2-Oxobutanoate. (S)-2-Aminobutanoate + 2-Oxoglutarate <=> 2-Oxobutanoate + L-Glutamate (R10991, EC 2.6.1.42). Catalysed by branched-chain amino acid aminotransferase: ilvE.
  (S)-2-Aminobutanoate <=> gamma-L-Glutamyl-L-2-aminobutyrate. ATP + L-Glutamate + (S)-2-Aminobutanoate <=> ADP + Orthophosphate + gamma-L-Glutamyl-L-2-aminobutyrate (R10993, EC 6.3.2.2). Catalysed by glutamate---cysteine ligase: gshA.
  Triacylated phosphatidyl-myo-inositol tetramannoside <=> Triacylated phosphatidyl-myo-inositol pentamannoside. beta-D-Mannosylphosphodecaprenol + Triacylated phosphatidyl-myo-inositol tetramannoside <=> Decaprenol phosphate + Triacylated phosphatidyl-myo-inositol pentamannoside (R11997, EC 2.4.1.-). Catalysed by alpha-1,2-mannosyltransferase: pime (BQ2027_MB1190).
  Daidzin <=> Daidzein. Daidzin + H2O <=> Daidzein + beta-D-Glucose (R13051, EC 3.2.1.21). Catalysed by beta-glucosidase: bglS.
  Acyl-[acyl-carrier protein] + Malonyl-[acyl-carrier protein] <=> 3-Oxoacyl-[acyl-carrier protein] + CO2 + Acyl-carrier protein (R02768, EC 2.3.1.179). Catalysed by 3-oxoacyl-[acyl-carrier-protein] synthase II: pks6a.
  1,3,4,6-Tetrachloro-1,4-cyclohexadiene + H2O <=> 2,4,5-Trichloro-2,5-cyclohexadiene-1-ol + Hydrochloric acid (R05369, EC 3.8.1.5). Catalysed by haloalkane dehalogenase: BQ2027_MB1864C, BQ2027_MB2318, dhaA.
  2,4,5-Trichloro-2,5-cyclohexadiene-1-ol + H2O <=> 2,5-Dichloro-2,5-cyclohexadiene-1,4-diol + Hydrochloric acid (R05370, EC 3.8.1.5). Catalysed by haloalkane dehalogenase: BQ2027_MB1864C, BQ2027_MB2318, dhaA.

## Other genes on the map
  BQ2027_MB0783C: hypothetical protein [K01822; EC 5.3.3.1]
  atpB (BQ2027_MB1336): PROBABLE ATP SYNTHASE A CHAIN ATPB (PROTEIN 6) [K02108]
  atpF (BQ2027_MB1338): PROBABLE ATP SYNTHASE B CHAIN ATPF [K02109]
  atpH (BQ2027_MB1339): PROBABLE ATP SYNTHASE DELTA CHAIN ATPH [K02109, K02113]
  atpE (BQ2027_MB1337): PROBABLE ATP SYNTHASE C CHAIN ATPE (LIPID-BINDING PROTEIN) (DICYCLOHEXYLCARBODIIMIDE-BINDING PROTEIN) [K02110]
  atpA (BQ2027_MB1340): PROBABLE ATP SYNTHASE ALPHA CHAIN ATPA [K02111; EC 7.1.2.2, 7.2.2.1]
  atpD (BQ2027_MB1342): PROBABLE ATP SYNTHASE BETA CHAIN ATPD [K02112; EC 7.1.2.2, 7.2.2.1]
  atpC (BQ2027_MB1343): PROBABLE ATP SYNTHASE EPSILON CHAIN ATPC [K02114]
  atpG (BQ2027_MB1341): PROBABLE ATP SYNTHASE GAMMA CHAIN ATPG [K02115]
  ctaD (BQ2027_MB3069C): PROBABLE CYTOCHROME C OXIDASE POLYPEPTIDE I CTAD (CYTOCHROME AA3 SUBUNIT 1) [K02274; EC 7.1.1.9]
  ctaC (BQ2027_MB2223C): PROBABLE TRANSMEMBRANE CYTOCHROME C OXIDASE (SUBUNIT II) CTAC [K02275; EC 7.1.1.9]
  ctaE (BQ2027_MB2216): PROBABLE CYTOCHROME C OXIDASE (SUBUNIT III) CTAE [K02276; EC 7.1.1.9]
  pbpB (BQ2027_MB2187C): Probable penicillin-binding membrane protein pbpB [K03587; EC 3.4.16.4]
  ndhA (BQ2027_MB0398C): PROBABLE MEMBRANE NADH DEHYDROGENASE NDHA [K03885; EC 1.6.5.9]
  BQ2027_MB1842C: PROBABLE DEHYDROGENASE [K03885; EC 1.6.5.9]
  ndh (BQ2027_MB1885C): PROBABLE NADH DEHYDROGENASE NDH [K03885; EC 1.6.5.9]
  qcrC (BQ2027_MB2217): Probable Ubiquinol-cytochrome C reductase QcrC (cytochrome C subunit) [K03889; EC 7.1.1.8]
  qcrA (BQ2027_MB2218): Probable Rieske iron-sulfur protein QcrA [K03890; EC 7.1.1.8]
  qcrB (BQ2027_MB2219): Probable Ubiquinol-cytochrome C reductase QcrB (cytochrome B subunit) [K03891; EC 7.1.1.8]
  pbpA (BQ2027_MB0016C): PROBABLE PENICILLIN-BINDING PROTEIN PBPA [K05364]
  dacB2 (BQ2027_MB2935): probable penicillin-binding protein dacb2 (d-alanyl-d-alanine carboxypeptidase) (dd-peptidase) (dd-carboxypeptidase) (pbp) (dd-transpeptidase) (serine-type d-ala-d-ala carboxypeptidase) (d-amino acid hydrolase) [K07258; EC 3.4.16.4]
  dacB1 (BQ2027_MB3363): probable penicillin-binding protein dacb1 (d-alanyl-d-alanine carboxypeptidase) (dd-peptidase) (dd-carboxypeptidase) (pbp) (dd-transpeptidase) (serine-type d-ala-d-ala carboxypeptidase) (d-amino acid hydrolase) [K07258; EC 3.4.16.4]
  BQ2027_MB3651C: hypothetical protein [K07259; EC 3.4.16.4, 3.4.21.-]
  afta (BQ2027_MB3821): arabinofuranosyltransferase afta [K13686; EC 2.4.2.46]
  aftb (BQ2027_MB3835C): possible arabinofuranosyltransferase aftb [K13687; EC 2.4.2.-]
  BQ2027_MB1661C: probable mannosyltransferase. probable conserved transmembrane protein. [K14340; EC 2.4.1.-]
  sapm (BQ2027_MB3338): acid phosphatase (acid phosphomonoesterase) (phosphomonoesterase) (glycerophosphatase) [K21302; EC 3.1.3.64]
  desa3 (BQ2027_MB3258C): POSSIBLE LINOLEOYL-COA DESATURASE (DELTA(6)-DESATURASE) [K22769; EC 1.14.19.-]
  BQ2027_MB3259C: HYPOTHETICAL OXIDOREDUCTASE [K22770]
  BQ2027_MB2222C: Possible conserved integral membrane protein [K27109; EC 7.1.1.9]

## Modules complete in this genome
  Valine/isoleucine biosynthesis, pyruvate => valine / 2-oxobutanoate => isoleucine (M00019)
  Serine biosynthesis, glycerate-3P => serine (M00020)
  Cysteine biosynthesis, serine => cysteine (M00021)
  GABA (gamma-Aminobutyrate) shunt (M00027)
  Fumarate reductase, prokaryotes (M00150)
  C10-C20 isoprenoid biosynthesis, bacteria (M00364)
  C10-C20 isoprenoid biosynthesis, archaea (M00365)
  Histidine biosynthesis, PRPP => histidine (M00026)
  Ornithine biosynthesis, glutamate => ornithine (M00028)
  De novo purine biosynthesis, PRPP + glutamine => IMP (M00048)
  Adenine ribonucleotide biosynthesis, IMP => ADP,ATP (M00049)
  Guanine ribonucleotide biosynthesis, IMP => GDP,GTP (M00050)
  Pyrimidine ribonucleotide biosynthesis, UMP => UDP/UTP,CDP/CTP (M00052)
  Deoxyribonucleotide biosynthesis, ADP/GDP/CDP/UDP => dATP/dGTP/dCTP/dUTP (M00053)
  beta-Oxidation, acyl-CoA synthesis (M00086)
  NADH:quinone oxidoreductase, prokaryotes (M00144)
  Succinate dehydrogenase, prokaryotes (M00149)
  Citrate cycle, first carbon oxidation, oxaloacetate => 2-oxoglutarate (M00010)
  Citrate cycle, second carbon oxidation, 2-oxoglutarate => oxaloacetate (M00011)
  Glyoxylate cycle (M00012)
  Glycolysis, core module involving three-carbon compounds (M00002)
  Gluconeogenesis, oxaloacetate => fructose-6P (M00003)
  Pentose phosphate pathway (Pentose phosphate cycle) (M00004)
  PRPP biosynthesis, ribose-5P => PRPP (M00005)
  Pentose phosphate pathway, oxidative phase, glucose-6P => ribulose-5P (M00006)
  Glycolysis (Embden-Meyerhof pathway), glucose => pyruvate (M00001)
  NAD biosynthesis, aspartate => quinolinate => NAD (M00115)
  Pantothenate biosynthesis, valine/L-aspartate => pantothenate (M00119)
  Pentose phosphate pathway, non-oxidative phase, fructose-6P => ribose-5P (M00007)
  Citrate cycle (TCA cycle, Krebs cycle) (M00009)
  Proline biosynthesis, glutamate => proline (M00015)
  Lysine biosynthesis, succinyl-DAP pathway, aspartate => lysine (M00016)
  Methionine biosynthesis, aspartate => homoserine => methionine (M00017)
  Threonine biosynthesis, aspartate => homoserine => threonine (M00018)
  Coenzyme A biosynthesis, pantothenate => CoA (M00120)
  Cobalamin biosynthesis, cobyrinate a,c-diamide => cobalamin (M00122)
  Biotin biosynthesis, pimeloyl-ACP/CoA => biotin (M00123)
  C5 isoprenoid biosynthesis, non-mevalonate pathway (M00096)
  Acylglycerol degradation (M00098)
  Propanoyl-CoA metabolism, propanoyl-CoA => succinyl-CoA (M00741)
  Assimilatory sulfate reduction, sulfate => H2S (M00176)
  Cytochrome bc1 complex respiratory unit (M00151)
  Cytochrome c oxidase, prokaryotes (M00155)
  UDP-Glc biosynthesis, Glc => UDP-Glc (M00549)
  Glycine cleavage system (M00621)
  UDP-Gal biosynthesis, Gal => UDP-Gal (M00554)
  Dissimilatory nitrate reduction, nitrate => ammonia (M00530)
  Isoleucine biosynthesis, threonine => 2-oxobutanoate => isoleucine (M00570)
  F-type ATPase, prokaryotes and chloroplasts (M00157)
  Phosphate acetyltransferase-acetate kinase pathway, acetyl-CoA => acetate (M00579)
  Leucine biosynthesis, 2-oxoisovalerate => 2-oxoisocaproate (M00432)
  Fatty acid biosynthesis, initiation (M00082)
  Fatty acid biosynthesis, elongation (M00083)
  Pyruvate oxidation, pyruvate => acetyl-CoA (M00307)
  beta-Oxidation (M00087)
  Phosphatidylethanolamine (PE) biosynthesis, PA => PS => PE (M00093)
  Arginine biosynthesis, ornithine => arginine (M00844)
  Siroheme biosynthesis, glutamyl-tRNA => siroheme (M00846)
  dTDP-L-Rha biosynthesis, Glc-1P => dTDP-L-Rha (M00793)
  Glycogen biosynthesis, glucose-1P => glycogen/starch (M00854)
  Lipoic acid biosynthesis, plants and bacteria, octanoyl-ACP => dihydrolipoyl-E2/H (M00881)
  Pyrimidine deoxyribonucleotide biosynthesis, UDP => dTTP (M00938)
  Proline degradation, proline => glutamate (M00970)
  Proline metabolism (M00972)
  Heme biosynthesis, bacteria, glutamyl-tRNA => coproporphyrin III => heme (M00926)
  UDP-GlcNAc biosynthesis, prokaryotes, Fru-6P => UDP-GlcNAc (M00909)
  Pyridoxal phosphate biosynthesis, R5P + glyceraldehyde-3P + glutamine => pyridoxal-P (M00916)
  UDP-MurNAc biosynthesis, Fru-6P => UDP-MurNAc (M00995)
  Ergothioneine biosynthesis, bacteria, histidine => ergothioneine (M01062)
  Ornithine-ammonia cycle (M00978)
  Galactofuranan biosynthesis, decaprenyl phosphate + UDP-GlcNAc (+ dTDP-Rha/UDP-Galf) => GL-5 (M00888)
  Mycolic acid biosynthesis, meromycolic acid + alpha-carboxyacyl-CoA + trehalose => TMM => TDM/mAGP/GMM (M00887)
  UDP-Galf biosynthesis, UDP-Glc => UDP-Galf (M01004)
  Meromycolic acid biosynthesis, initiation and elongation FAS II (KasA) (M00885)
  Methylcitrate cycle (M00982)
  GDP-Man biosynthesis, Fru-6P => GDP-Man (M01000)
  Meromycolic acid biosynthesis, initiation and elongation FAS II (KasA and KasB) (M00886)

## Related pathways
  Glycolysis / Gluconeogenesis; Citrate cycle (TCA cycle); Pentose phosphate pathway; Pentose and glucuronate interconversions; Fructose and mannose metabolism; Galactose metabolism; Ascorbate and aldarate metabolism; Fatty acid biosynthesis; Fatty acid degradation; Steroid biosynthesis; Secondary bile acid biosynthesis; Ubiquinone and other terpenoid-quinone biosynthesis; Oxidative phosphorylation; Arginine biosynthesis; Purine metabolism; Pyrimidine metabolism; Alanine, aspartate and glutamate metabolism; Glycine, serine and threonine metabolism; Monobactam biosynthesis; Cysteine and methionine metabolism; Valine, leucine and isoleucine degradation; Valine, leucine and isoleucine biosynthesis; Lysine biosynthesis; Lysine degradation; Penicillin and cephalosporin biosynthesis; Arginine and proline metabolism; Carbapenem biosynthesis; Histidine metabolism; Tyrosine metabolism; Phenylalanine metabolism; Chlorocyclohexane and chlorobenzene degradation; Benzoate degradation; Fluorobenzoate degradation; Tryptophan metabolism; Phenylalanine, tyrosine and tryptophan biosynthesis; Novobiocin biosynthesis; beta-Alanine metabolism; Taurine and hypotaurine metabolism; Selenocompound metabolism; Cyanoamino acid metabolism; D-Amino acid metabolism; Glutathione metabolism; Starch and sucrose metabolism; Other types of O-glycan biosynthesis; Mannose type O-glycan biosynthesis; Amino sugar and nucleotide sugar metabolism; Streptomycin biosynthesis; Polyketide sugar unit biosynthesis; Acarbose and validamycin biosynthesis; Lipopolysaccharide biosynthesis; O-Antigen nucleotide sugar biosynthesis; O-Antigen repeat unit biosynthesis; Exopolysaccharide biosynthesis; Peptidoglycan biosynthesis; Teichoic acid biosynthesis; Glycerolipid metabolism; Inositol phosphate metabolism; Glycerophospholipid metabolism; Ether lipid metabolism; Lipoarabinomannan (LAM) biosynthesis; Arabinogalactan biosynthesis - Mycobacterium; alpha-Linolenic acid metabolism; Sphingolipid metabolism; Pyruvate metabolism; Dioxin degradation; Xylene degradation; Toluene degradation; Chloroalkane and chloroalkene degradation; Naphthalene degradation; Aminobenzoate degradation; Glyoxylate and dicarboxylate metabolism; Propanoate metabolism; Styrene degradation; Butanoate metabolism; C5-Branched dibasic acid metabolism; One carbon pool by folate; Methane metabolism; Carbon fixation by Calvin cycle; Other carbon fixation pathways; Thiamine metabolism; Riboflavin metabolism; Vitamin B6 metabolism; Nicotinate and nicotinamide metabolism; Pantothenate and CoA biosynthesis; Biotin metabolism; Lipoic acid metabolism; Folate biosynthesis; Porphyrin metabolism; Terpenoid backbone biosynthesis; Limonene degradation; Carotenoid biosynthesis; Pinene, camphor and geraniol degradation; Nitrogen metabolism; Sulfur metabolism; Caprolactam degradation; Degradation of flavonoids; Drug metabolism - other enzymes; Steroid degradation; Biosynthesis of various plant secondary metabolites; Biosynthesis of unsaturated fatty acids; Biosynthesis of siderophore group nonribosomal peptides
